L-ascorbate degradation I (bacterial, anaerobic) in an organism or community that the file does not name
Subsystem of GCA_000018045.1 (dienerlab/2026_strain_course), a genome-scale metabolic model of an organism or community that the file does not name. It holds 4 reactions and 8 genes.

1. L-ribulose-5-phosphate 3-epimerase, EC 5.1.3.22
   L-ribulose-5-phosphate <-> L-Xylulose 5-phosphate  (cytosol)
   Genes: CP000822_1_3029 or CP000822_1_4183

2. L-ribulose-5-phosphate 4-epimerase, EC 5.1.3.4
   L-ribulose-5-phosphate <-> D-Xylulose5-phosphate  (cytosol)
   Genes: CP000822_1_2762 or CP000822_1_3028 or CP000822_1_4184

3. L-ascorbate 6-phosphate lactonase, EC 3.1.1.-
   H2O + L-Ascorbate 6-phosphate -> 3-keto-L-gulonate-6-phosphate  (cytosol)
   Genes: CP000822_1_3034

4. 3-dehydro-L-gulonate-6-phosphate carboxy-lyase, EC 4.1.1.85
   H+ + 3-keto-L-gulonate-6-phosphate -> CO2 + L-Xylulose 5-phosphate  (cytosol)
   Genes: CP000822_1_3030 or CP000822_1_4182